Deinococcus radiodurans R1 SEED model (ModelSEED/ProjectNotebooks): Glycerol and Glycerol-3-phosphate Uptake and Utilization
Organism: Deinococcus radiodurans R1 = ATCC 13939 = DSM 20539
6 reactions and 6 genes.

reaction | equation | compartment | EC | gene rule | PMID
rxn00615: ATP:glycerol 3-phosphotransferase | ATP + Glycerol <-> ADP + Glycerol-3-phosphate | cytosol | 2.7.1.30 | peg.2110 | -
rxn00616: sn-Glycerol-3-phosphate:(acceptor) 2-oxidoreductase | FAD + Glycerol-3-phosphate <-> Glycerone-phosphate + FADH2 | cytosol | 1.1.99.5 | peg.1202 | -
rxn00612: sn-Glycerol-3-phosphate:NADP+ 2-oxidoreductase | NADP + Glycerol-3-phosphate <-> NADPH + H+ + Glycerone-phosphate | cytosol | 1.1.1.94 | peg.2799 | -
rxn00611: sn-Glycerol-3-phosphate:NAD+ 2-oxidoreductase | NAD + Glycerol-3-phosphate <-> NADH + H+ + Glycerone-phosphate | cytosol | 1.1.1.8 | peg.2799 | -
rxn01073: sn-Glycero-3-phosphoethanolamine glycerophosphohydrolase | H2O + Glycerophosphoethanolamine <-> Glycerol-3-phosphate + Aminoethanol | cytosol | 3.1.4.2 | (peg.113) or (peg.2266) or (peg.724) | -
rxn00758: sn-Glycero-3-phosphocholine glycerophosphohydrolase | H2O + Glycerophosphocholine <-> Glycerol-3-phosphate + Choline | cytosol | 3.1.4.2 | (peg.113) or (peg.2266) or (peg.724) | -